A KEGG organism pathway
Organism: Chlamydia muridarum Nigg3 CMUT3-5 (Prokaryotes > Bacteria > Chlamydiota > Chlamydia)
Projected from a reference pathway through KEGG orthologs, so not all of it need apply to this organism.

[Reaction sequence 1]
(1) Pyruvate + Thiamin diphosphate => 2-(alpha-Hydroxyethyl)thiamine diphosphate. Pyruvate + Thiamin diphosphate <=> 2-(alpha-Hydroxyethyl)thiamine diphosphate + CO2 (R00014, EC 1.2.4.1). Catalysed by pyruvate dehydrogenase E1 component subunit alpha: TAC_02730; pyruvate dehydrogenase E1 component subunit beta: TAC_02735.
(2) 2-(alpha-Hydroxyethyl)thiamine diphosphate + Enzyme N6-(lipoyl)lysine <=> [Dihydrolipoyllysine-residue acetyltransferase] S-acetyldihydrolipoyllysine + Thiamin diphosphate (R03270, EC 1.2.4.1). Catalysed by pyruvate dehydrogenase E1 component subunit alpha: TAC_02730; pyruvate dehydrogenase E1 component subunit beta: TAC_02735.
(3) [Dihydrolipoyllysine-residue acetyltransferase] S-acetyldihydrolipoyllysine <=> Acetyl-CoA + Enzyme N6-(dihydrolipoyl)lysine. Acetyl-CoA + Enzyme N6-(dihydrolipoyl)lysine <=> CoA + [Dihydrolipoyllysine-residue acetyltransferase] S-acetyldihydrolipoyllysine (R02569, EC 2.3.1.12). Catalysed by pyruvate dehydrogenase E2 component (dihydrolipoyllysine-residue acetyltransferase): TAC_02740.
- Alternative to steps 1-3: Pyruvate => Acetyl-CoA. Pyruvate + CoA + NAD+ <=> Acetyl-CoA + CO2 + NADH + H+ (R00209, EC 1.2.1.104). Catalysed by pyruvate dehydrogenase E1 component subunit alpha: TAC_02730; pyruvate dehydrogenase E1 component subunit beta: TAC_02735; dihydrolipoyl dehydrogenase: TAC_04485; pyruvate dehydrogenase E2 component (dihydrolipoyllysine-residue acetyltransferase): TAC_02740.
(4) Enzyme N6-(dihydrolipoyl)lysine <=> Enzyme N6-(lipoyl)lysine. Enzyme N6-(dihydrolipoyl)lysine + NAD+ <=> Enzyme N6-(lipoyl)lysine + NADH + H+ (R07618, EC 1.8.1.4). Catalysed by dihydrolipoyl dehydrogenase: TAC_04485.

[Further reactions]
- Oxaloacetate <=> (S)-Malate. (S)-Malate + NAD+ <=> Oxaloacetate + NADH + H+ (R00342, EC 1.1.1.37). Catalysed by malate dehydrogenase: TAC_03440.
- Phosphoenolpyruvate => Pyruvate. ATP + Pyruvate <=> ADP + Phosphoenolpyruvate (R00200, EC 2.7.1.40). Catalysed by pyruvate kinase: TAC_03210.
- Acetyl-CoA => Malonyl-CoA. ATP + Acetyl-CoA + HCO3- <=> ADP + Orthophosphate + Malonyl-CoA (R00742, EC 6.4.1.2). Catalysed by acetyl-CoA carboxylase, biotin carboxylase subunit: TAC_02070; acetyl-CoA carboxylase carboxyl transferase subunit alpha: TAC_02830; acetyl-CoA carboxylase carboxyl transferase subunit beta: TAC_02980; acetyl-CoA carboxylase biotin carboxyl carrier protein: TAC_02065.
- Phosphoenolpyruvate => Pyruvate. Nucleoside triphosphate + Pyruvate <=> NDP + Phosphoenolpyruvate (R02320, EC 2.7.1.40). Catalysed by pyruvate kinase: TAC_03210.
- Oxaloacetate <=> Phosphoenolpyruvate. GTP + Oxaloacetate <=> GDP + Phosphoenolpyruvate + CO2 (R00431, EC 4.1.1.32). Catalysed by phosphoenolpyruvate carboxykinase (GTP): TAC_00445.
- Oxaloacetate <=> Phosphoenolpyruvate. ITP + Oxaloacetate <=> IDP + Phosphoenolpyruvate + CO2 (R00726, EC 4.1.1.32). Catalysed by phosphoenolpyruvate carboxykinase (GTP): TAC_00445.
- (S)-Malate <=> Fumarate. (S)-Malate <=> Fumarate + H2O (R01082, EC 4.2.1.2). Catalysed by fumarate hydratase, class II: fumC (TAC_01285).

This pathway is Pyruvate metabolism - Chlamydia muridarum Nigg3 CMUT3-5.
KEGG pathway cmz00620
Class: Metabolism > Carbohydrate metabolism

[Modules complete in this genome]
- Pyruvate oxidation, pyruvate => acetyl-CoA (M00307)
